A KEGG organism pathway
Organism: Rhodococcus sp. WB1 (Prokaryotes > Bacteria > Actinomycetota > Rhodococcus)
Genes are placed on KEGG's reference pathway by orthology. The organism may not use every step.

[Reactions]
sn-Glycerol 3-phosphate => 1-Acyl-sn-glycerol 3-phosphate. sn-Glycerol 3-phosphate + Acyl-CoA <=> 1-Acyl-sn-glycerol 3-phosphate + CoA (R00851, EC 2.3.1.15). Catalysed by glycerol-3-phosphate O-acyltransferase: A4U64_18765.
1-Acyl-sn-glycerol 3-phosphate => Phosphatidate. Phosphatidate + CoA <=> 1-Acyl-sn-glycerol 3-phosphate + Acyl-CoA (R02241, EC 2.3.1.51). Catalysed by 1-acyl-sn-glycerol-3-phosphate acyltransferase: A4U64_09265.
1,2-Diacyl-sn-glycerol => Triacylglycerol. Triacylglycerol + CoA <=> 1,2-Diacyl-sn-glycerol + Acyl-CoA (R02251, EC 2.3.1.20). Catalysed by wax synthase / diacylglycerol O-acyltransferase: A4U64_01555, A4U64_07580, A4U64_09790, A4U64_11925, A4U64_12400, A4U64_12405, A4U64_13815, A4U64_13840, A4U64_14810, A4U64_18650; diacylglycerol O-acyltransferase / trehalose O-mycolyltransferase / mycolyltransferase Ag85: A4U64_18700, A4U64_23285.
1-Acylglycerol => Glycerol. 1-Acylglycerol + H2O <=> Glycerol + Fatty acid (R01351, EC 3.1.1.23). Catalysed by acylglycerol lipase: A4U64_00205.
sn-Glycerol 3-phosphate => Glycerol. sn-Glycerol 3-phosphate + H2O <=> Glycerol + Orthophosphate (R00841, EC 3.1.3.21). Catalysed by glycerol-1-phosphatase: A4U64_10530.
Glycerol => sn-Glycerol 3-phosphate. ATP + Glycerol <=> ADP + sn-Glycerol 3-phosphate (R00847, EC 2.7.1.30). Catalysed by glycerol kinase: A4U64_07220.
1,2-Diacyl-sn-glycerol => Phosphatidate. ATP + 1,2-Diacyl-sn-glycerol <=> ADP + Phosphatidate (R02240, EC 2.7.1.107). Catalysed by diacylglycerol kinase (ATP): A4U64_12830.
D-Glyceraldehyde <=> D-Glycerate. D-Glyceraldehyde + NAD+ + H2O <=> D-Glycerate + NADH + H+ (R01752, EC 1.2.1.3). Catalysed by aldehyde dehydrogenase (NAD+): A4U64_02020, A4U64_10370, A4U64_14885, A4U64_19005, A4U64_19120, A4U64_26390, A4U64_26575.
D-Glycerate => 2-Phospho-D-glycerate. D-Glycerate + ATP <=> 2-Phospho-D-glycerate + ADP (R08572, EC 2.7.1.165). Catalysed by glycerate 2-kinase: A4U64_15730, A4U64_21040.
Glycerol <=> D-Glyceraldehyde. Glycerol + NADP+ <=> D-Glyceraldehyde + NADPH + H+ (R01041, EC 1.1.1.2). Catalysed by alcohol dehydrogenase (NADP+): A4U64_03535, A4U64_04965.

The pathway described above: Glycerolipid metabolism - Rhodococcus sp. WB1
KEGG pathway rhow00561
Class: Metabolism > Lipid metabolism
